A KEGG organism pathway
Organism: Candidatus Karelsulcia muelleri Sulcia-ALF (Prokaryotes > Bacteria > Bacteroidota > Karelsulcia)
Derived from the reference map by orthology, which does not show that the pathway is active here.
Only part of this genome's gene assignments is listed here.

## Reaction sequence 1
1) 3-Methyl-2-oxobutanoic acid + Acetyl-CoA => alpha-Isopropylmalate. alpha-Isopropylmalate + CoA <=> Acetyl-CoA + 3-Methyl-2-oxobutanoic acid + H2O (R01213, EC 2.3.3.13). Catalysed by 2-isopropylmalate synthase: leuA (SULALF_032).
2) alpha-Isopropylmalate => (2R,3S)-3-Isopropylmalate. alpha-Isopropylmalate <=> 2-Isopropylmaleate + H2O (R03968, EC 4.2.1.33). Catalysed by 3-isopropylmalate/(R)-2-methylmalate dehydratase large subunit: leuC (SULALF_031); 3-isopropylmalate/(R)-2-methylmalate dehydratase small subunit: leuD (SULALF_030). Then: (2R,3S)-3-Isopropylmalate <=> 2-Isopropylmaleate + H2O (R04001, EC 4.2.1.33). Catalysed by 3-isopropylmalate/(R)-2-methylmalate dehydratase large subunit: leuC; 3-isopropylmalate/(R)-2-methylmalate dehydratase small subunit: leuD.
3) (2R,3S)-3-Isopropylmalate => 4-Methyl-2-oxopentanoate. (2R,3S)-3-Isopropylmalate + NAD+ <=> (2S)-2-Isopropyl-3-oxosuccinate + NADH + H+ (R04426, EC 1.1.1.85). Catalysed by 3-isopropylmalate dehydrogenase: leuB (SULALF_029). Then: 4-Methyl-2-oxopentanoate + CO2 <=> (2S)-2-Isopropyl-3-oxosuccinate (R01652). Non-enzymatic.

## Reaction sequence 2
1) Pyruvate => (S)-2-Acetolactate. (S)-2-Acetolactate + CO2 <=> 2 Pyruvate (R00226, EC 2.2.1.6). Catalysed by acetolactate synthase I/II/III large subunit: ilvB (SULALF_223).
2) (S)-2-Acetolactate <=> 3-Hydroxy-3-methyl-2-oxobutanoic acid (R05071, EC 1.1.1.86). Catalysed by ketol-acid reductoisomerase: ilvC (SULALF_221).
3) 3-Hydroxy-3-methyl-2-oxobutanoic acid => (R)-2,3-Dihydroxy-3-methylbutanoate. (R)-2,3-Dihydroxy-3-methylbutanoate + NADP+ <=> 3-Hydroxy-3-methyl-2-oxobutanoic acid + NADPH + H+ (R04440, EC 1.1.1.86). Catalysed by ketol-acid reductoisomerase: ilvC.
* Alternative to steps 2-3: (S)-2-Acetolactate => (R)-2,3-Dihydroxy-3-methylbutanoate. (R)-2,3-Dihydroxy-3-methylbutanoate + NADP+ <=> (S)-2-Acetolactate + NADPH + H+ (R04439, EC 1.1.1.86). Catalysed by ketol-acid reductoisomerase: ilvC.
4) (R)-2,3-Dihydroxy-3-methylbutanoate => 3-Methyl-2-oxobutanoic acid. (R)-2,3-Dihydroxy-3-methylbutanoate <=> 3-Methyl-2-oxobutanoic acid + H2O (R04441, EC 4.2.1.9). Catalysed by dihydroxy-acid dehydratase: ilvD (SULALF_224).
5) 3-Methyl-2-oxobutanoic acid <=> L-Valine. L-Valine + 2-Oxoglutarate <=> 3-Methyl-2-oxobutanoic acid + L-Glutamate (R01214, EC 2.6.1.42). Catalysed by branched-chain amino acid aminotransferase: ilvE (SULALF_076).
6) New starting compound: 2-Oxobutanoate => (S)-2-Aceto-2-hydroxybutanoate. Pyruvate + 2-Oxobutanoate <=> (S)-2-Aceto-2-hydroxybutanoate + CO2 (R08648, EC 2.2.1.6). Catalysed by acetolactate synthase I/II/III large subunit: ilvB.
7) (S)-2-Aceto-2-hydroxybutanoate <=> (R)-3-Hydroxy-3-methyl-2-oxopentanoate (R05069, EC 1.1.1.86). Catalysed by ketol-acid reductoisomerase: ilvC.
8) (R)-3-Hydroxy-3-methyl-2-oxopentanoate => (R)-2,3-Dihydroxy-3-methylpentanoate. (R)-2,3-Dihydroxy-3-methylpentanoate + NADP+ <=> (R)-3-Hydroxy-3-methyl-2-oxopentanoate + NADPH + H+ (R05068, EC 1.1.1.86). Catalysed by ketol-acid reductoisomerase: ilvC.
9) (R)-2,3-Dihydroxy-3-methylpentanoate => (S)-3-Methyl-2-oxopentanoic acid. (R)-2,3-Dihydroxy-3-methylpentanoate <=> (S)-3-Methyl-2-oxopentanoic acid + H2O (R05070, EC 4.2.1.9). Catalysed by dihydroxy-acid dehydratase: ilvD.
10) (S)-3-Methyl-2-oxopentanoic acid <=> L-Isoleucine. L-Isoleucine + 2-Oxoglutarate <=> (S)-3-Methyl-2-oxopentanoic acid + L-Glutamate (R02199, EC 2.6.1.42). Catalysed by branched-chain amino acid aminotransferase: ilvE.

## Reaction sequence 3 (genes listed for only part of it)
1) L-Glutamate => N-Acetyl-L-glutamate. Reaction R00259.
2) N-Acetyl-L-glutamate => N-Acetyl-L-glutamate 5-phosphate. ATP + N-Acetyl-L-glutamate <=> ADP + N-Acetyl-L-glutamate 5-phosphate (R02649, EC 2.7.2.8). Catalysed by acetylglutamate kinase: argB (SULALF_093).
3) N-Acetyl-L-glutamate 5-phosphate => N-Acetyl-L-glutamate 5-semialdehyde. N-Acetyl-L-glutamate 5-semialdehyde + Orthophosphate + NADP+ <=> N-Acetyl-L-glutamate 5-phosphate + NADPH + H+ (R03443, EC 1.2.1.38). Catalysed by N-acetyl-gamma-glutamyl-phosphate reductase: argC (SULALF_088).
4) N-Acetyl-L-glutamate 5-semialdehyde => N-Acetylornithine. N-Acetylornithine + 2-Oxoglutarate <=> N-Acetyl-L-glutamate 5-semialdehyde + L-Glutamate (R02283, EC 2.6.1.11). Catalysed by acetylornithine/N-succinyldiaminopimelate aminotransferase: argD (SULALF_089).
5) N-Acetylornithine => L-Ornithine. N-Acetylornithine + H2O <=> Acetate + L-Ornithine (R00669, EC 3.5.1.16). Catalysed by acetylornithine deacetylase: argE (SULALF_094).

## Reaction sequence 4 (genes listed for only part of it)
1) Pyruvate => (R)-2-Methylmalate. Reaction R07399.
2) (R)-2-Methylmalate => 2-Methylmaleate. (R)-2-Methylmalate <=> 2-Methylmaleate + H2O (R03896, EC 4.2.1.35). Catalysed by 3-isopropylmalate/(R)-2-methylmalate dehydratase large subunit: leuC; 3-isopropylmalate/(R)-2-methylmalate dehydratase small subunit: leuD.
3) 2-Methylmaleate => D-erythro-3-Methylmalate. 2-Methylmaleate + H2O <=> D-erythro-3-Methylmalate (R03898, EC 4.2.1.35). Catalysed by 3-isopropylmalate/(R)-2-methylmalate dehydratase large subunit: leuC; 3-isopropylmalate/(R)-2-methylmalate dehydratase small subunit: leuD.
4) D-erythro-3-Methylmalate => 2-Oxobutanoate. 2-Oxobutanoate + CO2 + NADH + H+ <=> D-erythro-3-Methylmalate + NAD+ (R00994, EC 1.1.1.85). Catalysed by 3-isopropylmalate dehydrogenase: leuB.

## Further reactions
* L-Aspartate => 4-Phospho-L-aspartate. ATP + L-Aspartate <=> ADP + 4-Phospho-L-aspartate (R00480, EC 2.7.2.4). Catalysed by aspartate kinase: lysC (SULALF_027).
* 4-Phospho-L-aspartate => L-Aspartate 4-semialdehyde. L-Aspartate 4-semialdehyde + Orthophosphate + NADP+ <=> 4-Phospho-L-aspartate + NADPH + H+ (R02291, EC 1.2.1.11). Catalysed by aspartate-semialdehyde dehydrogenase: asd (SULALF_165).
* Links 2-Oxoglutarate + L-Phenylalanine and L-Glutamate + Phenylpyruvate. L-Phenylalanine + 2-Oxoglutarate <=> Phenylpyruvate + L-Glutamate (R00694, EC 2.6.1.1). Catalysed by aspartate aminotransferase: aspC (SULALF_171).
* Links 2-Oxoglutarate + L-Tyrosine and L-Glutamate + 3-(4-Hydroxyphenyl)pyruvate. L-Tyrosine + 2-Oxoglutarate <=> 3-(4-Hydroxyphenyl)pyruvate + L-Glutamate (R00734, EC 2.6.1.1). Catalysed by aspartate aminotransferase: aspC.
* 2-Oxoglutarate => Succinyl-CoA. 2 Reduced ferredoxin + Succinyl-CoA + CO2 + 2 H+ <=> 2 Oxidized ferredoxin + 2-Oxoglutarate + CoA (R01197, EC 1.2.7.11, 1.2.7.3). Catalysed by 2-oxoglutarate/2-oxoacid ferredoxin oxidoreductase subunit alpha: korB (SULALF_124); 2-oxoglutarate/2-oxoacid ferredoxin oxidoreductase subunit beta: korB (SULALF_036).
* 2-Oxoglutarate => Succinyl-CoA. 2-Oxoglutarate + CoA + NAD+ <=> Succinyl-CoA + CO2 + NADH + H+ (R08549, EC 1.2.1.105). Catalysed by 2-oxoglutarate dehydrogenase E1 component: sucA (SULALF_150); dihydrolipoyl dehydrogenase: lpdA (SULALF_081), lpdA (SULALF_146); 2-oxoglutarate dehydrogenase E2 component (dihydrolipoamide succinyltransferase): sucB (SULALF_151).
* 2-Oxoadipate => Glutaryl-CoA. 2-Oxoadipate + CoA + NAD+ <=> Glutaryl-CoA + CO2 + NADH + H+ (R01933, EC 1.2.1.-). Catalysed by dihydrolipoyl dehydrogenase: lpdA; 2-oxoglutarate dehydrogenase E2 component (dihydrolipoamide succinyltransferase): sucB.
* Pyruvate => Acetyl-CoA. Pyruvate + CoA + NAD+ <=> Acetyl-CoA + CO2 + NADH + H+ (R00209, EC 1.2.1.104). Catalysed by pyruvate dehydrogenase E1 component subunit alpha: acoA (SULALF_214); pyruvate dehydrogenase E1 component subunit beta: acoB (SULALF_173); dihydrolipoyl dehydrogenase: lpdA; pyruvate dehydrogenase E2 component (dihydrolipoyllysine-residue acetyltransferase): aceF (SULALF_215).
* Pyruvate => Acetyl-CoA. 2 Reduced ferredoxin + Acetyl-CoA + CO2 + 2 H+ <=> 2 Oxidized ferredoxin + Pyruvate + CoA (R01196, EC 1.2.7.11). Catalysed by 2-oxoglutarate/2-oxoacid ferredoxin oxidoreductase subunit alpha: korB; 2-oxoglutarate/2-oxoacid ferredoxin oxidoreductase subunit beta: korB.
* 3-Methyl-2-oxobutanoic acid => 2-Methylpropanoyl-CoA. 3-Methyl-2-oxobutanoic acid + CoA + NAD+ <=> 2-Methylpropanoyl-CoA + CO2 + NADH + H+ (R01210, EC 1.2.1.25). Catalysed by dihydrolipoyl dehydrogenase: lpdA.
* 2-Oxobutanoate <=> (S)-2-Aminobutanoate. (S)-2-Aminobutanoate + 2-Oxoglutarate <=> 2-Oxobutanoate + L-Glutamate (R10991, EC 2.6.1.42). Catalysed by branched-chain amino acid aminotransferase: ilvE.
* (S)-3-Methyl-2-oxopentanoic acid => (S)-2-Methylbutanoyl-CoA. (S)-3-Methyl-2-oxopentanoic acid + CoA + NAD+ <=> (S)-2-Methylbutanoyl-CoA + CO2 + NADH + H+ (R03171, EC 1.2.1.25). Catalysed by dihydrolipoyl dehydrogenase: lpdA.
* Oxaloacetate <=> L-Aspartate. L-Aspartate + 2-Oxoglutarate <=> Oxaloacetate + L-Glutamate (R00355, EC 2.6.1.1). Catalysed by aspartate aminotransferase: aspC.
* alpha-Isopropylmalate => (2R,3S)-3-Isopropylmalate. (2R,3S)-3-Isopropylmalate <=> alpha-Isopropylmalate (R10170, EC 4.2.1.33). Catalysed by 3-isopropylmalate/(R)-2-methylmalate dehydratase large subunit: leuC; 3-isopropylmalate/(R)-2-methylmalate dehydratase small subunit: leuD.
* (2R,3S)-3-Isopropylmalate => 4-Methyl-2-oxopentanoate. (2R,3S)-3-Isopropylmalate + NAD+ <=> 4-Methyl-2-oxopentanoate + CO2 + NADH + H+ (R10052, EC 1.1.1.85). Catalysed by 3-isopropylmalate dehydrogenase: leuB.
* 4-Methyl-2-oxopentanoate <=> L-Leucine. L-Leucine + 2-Oxoglutarate <=> 4-Methyl-2-oxopentanoate + L-Glutamate (R01090, EC 2.6.1.42). Catalysed by branched-chain amino acid aminotransferase: ilvE.
* 4-Methyl-2-oxopentanoate => 3-Methylbutanoyl-CoA. 4-Methyl-2-oxopentanoate + CoA + NAD+ <=> 3-Methylbutanoyl-CoA + CO2 + NADH + H+ (R01651, EC 1.2.1.25). Catalysed by dihydrolipoyl dehydrogenase: lpdA.
* 2-(2'-Methylthio)ethylmalic acid <=> 3-(2'-Methylthio)ethylmalic acid (R08620, EC 4.2.1.170). Catalysed by 3-isopropylmalate/(R)-2-methylmalate dehydratase large subunit: leuC.
* Links 2-Oxo-5-methylthiopentanoic acid and Homomethionine. 2-Oxo-5-methylthiopentanoic acid + L-Amino acid <=> Homomethionine + 2-Oxo acid (R08622, EC 2.6.1.-). Catalysed by branched-chain amino acid aminotransferase: ilvE.
* 2-(3'-Methylthio)propylmalic acid <=> 3-(3'-Methylthio)propylmalic acid (R08624, EC 4.2.1.170). Catalysed by 3-isopropylmalate/(R)-2-methylmalate dehydratase large subunit: leuC.
* Links 2-Oxo-6-methylthiohexanoic acid and Dihomomethionine. 2-Oxo-6-methylthiohexanoic acid + L-Amino acid <=> Dihomomethionine + 2-Oxo acid (R08626, EC 2.6.1.-). Catalysed by branched-chain amino acid aminotransferase: ilvE.
* 2-(4'-Methylthio)butylmalic acid <=> 3-(4'-Methylthio)butylmalic acid (R08628, EC 4.2.1.170). Catalysed by 3-isopropylmalate/(R)-2-methylmalate dehydratase large subunit: leuC.
* 2-(5'-Methylthio)pentylmalic acid <=> 3-(5'-Methylthio)pentylmalic acid (R08634, EC 4.2.1.170). Catalysed by 3-isopropylmalate/(R)-2-methylmalate dehydratase large subunit: leuC.
* 2-(6'-Methylthio)hexylmalic acid <=> 3-(6'-Methylthio)hexylmalic acid (R08641, EC 4.2.1.170). Catalysed by 3-isopropylmalate/(R)-2-methylmalate dehydratase large subunit: leuC.
* 2-(7'-Methylthio)heptylmalic acid <=> 3-(7'-Methylthio)heptylmalic acid (R08645, EC 4.2.1.170). Catalysed by 3-isopropylmalate/(R)-2-methylmalate dehydratase large subunit: leuC.

Name of this pathway: 2-Oxocarboxylic acid metabolism - Candidatus Karelsulcia muelleri Sulcia-ALF
KEGG pathway smv01210
Class: Pathway map

2-Oxocarboxylic acids, also called 2-oxo acids and alpha-keto acids, are the most elementary set of metabolites that includes pyruvate (2-oxopropanoate), 2-oxobutanoate, oxaloacetate (2-oxosuccinate) and 2-oxoglutarate. This diagram illustrates the architecture of chain extension and modification reaction modules for 2-oxocarboxylic acids. The chain extension module RM001 is a tricarboxylic pathway where acetyl-CoA derived carbon is used to extend the chain length by one. The chain modification modules RM002 (including RM032) and RM033, together with a reductive amination step (RC00006 or RC00036), generate basic and branched-chain amino acids, respectively. The modification module RM030 is used in the biosynthesis of glucosinolates, a class of plant secondary metabolites, for conversion to oxime followed by addition of thio-glucose moiety. Furthermore, the chain extension from 2-oxoadipate to 2-oxosuberate is followed by coenzyme B biosynthesis in methonogenic archaea.

## Modules complete in this genome
* Leucine biosynthesis, 2-oxoisovalerate => 2-oxoisocaproate (M00432)
* Pyruvate oxidation, pyruvate => acetyl-CoA (M00307)
